Generic genome-scale metabolic model of Homo sapiens (saracardoso/Metabolic_Models): Fatty acid elongation (even-chain)
Organism: Homo sapiens
20 reactions and 15 genes.

1. Very-Long-Chain 3-Oxoacyl Coenzyme A Synthase (HMR_2190), EC 2.3.1.199
   H+ + malonyl-CoA + palmitoyl-CoA -> 3-oxooctadecanoyl-CoA + CO2 + CoA  (cytosol)
   Genes: ELOVL5 or ELOVL1 or ELOVL4 or ELOVL3 or ELOVL7 or ELOVL6 or ELOVL2
   Evidence: PMID 16564093, 19505953, 17583696, 12032166, 11567032

2. HMR_2191, EC 1.1.1.330
   3-oxooctadecanoyl-CoA + H+ + NADPH -> 3-hydroxyoctadecanoyl-CoA + NADP+  (cytosol)
   Genes: HSD17B12
   Evidence: PMID 10479480, 12482854

3. Very-Long-Chain (3R)-3-Hydroxyacyl Coenzyme A Dehydratase (HMR_2193), EC 4.2.1.134
   3-hydroxyoctadecanoyl-CoA -> (2E)-octadecenoyl-CoA + H2O  (cytosol)
   Genes: HACD3 or HIGD2A or HACD1 or HACD4 or HACD2
   Evidence: PMID 16564093, 4379659

4. HMR_2194, EC 1.3.1.93
   (2E)-octadecenoyl-CoA + H+ + NADPH -> NADP+ + stearoyl-CoA  (cytosol)
   Genes: TECR or TECRL
   Evidence: PMID 12482854, 10479480

5. HMR_2201, EC 2.3.1.199
   H+ + malonyl-CoA + stearoyl-CoA -> 3-oxoeicosanoyl-CoA + CO2 + CoA  (cytosol)
   Genes: ELOVL5 or ELOVL1 or ELOVL4 or ELOVL3 or ELOVL7 or ELOVL6 or ELOVL2
   Evidence: PMID 10479480

6. HMR_2202, EC 1.1.1.330
   3-oxoeicosanoyl-CoA + H+ + NADPH -> 3-hydroxyeicosanoyl-CoA + NADP+  (cytosol)
   Genes: HSD17B12
   Evidence: PMID 10479480

7. HMR_2203, EC 4.2.1.134
   3-hydroxyeicosanoyl-CoA -> (2E)-eicosenoyl-CoA + H2O  (cytosol)
   Genes: HACD3 or HIGD2A or HACD1 or HACD4 or HACD2
   Evidence: PMID 10479480

8. HMR_2204, EC 1.3.1.93
   (2E)-eicosenoyl-CoA + H+ + NADPH -> eicosanoyl-CoA + NADP+  (cytosol)
   Genes: TECR or TECRL
   Evidence: PMID 10479480

9. HMR_2205, EC 2.3.1.199
   eicosanoyl-CoA + H+ + malonyl-CoA -> 3-oxodocosanoyl-CoA + CO2 + CoA  (cytosol)
   Genes: ELOVL5 or ELOVL1 or ELOVL4 or ELOVL3 or ELOVL7 or ELOVL6 or ELOVL2
   Evidence: PMID 10479480, 19826053

10. HMR_2208, EC 1.1.1.330
   3-oxodocosanoyl-CoA + H+ + NADPH -> 3-hydroxydocosanoyl-CoA + NADP+  (cytosol)
   Genes: HSD17B12
   Evidence: PMID 10479480

11. HMR_2209, EC 4.2.1.134
   3-hydroxydocosanoyl-CoA -> (2E)-docosenoyl-CoA + H2O  (cytosol)
   Genes: HACD3 or HIGD2A or HACD1 or HACD4 or HACD2
   Evidence: PMID 10479480

12. Very-Long-Chain Enoyl Coenzyme A Reductase (HMR_2210), EC 1.3.1.93
   (2E)-docosenoyl-CoA + H+ + NADPH -> docosanoyl-CoA + NADP+  (cytosol)
   Genes: TECR or TECRL
   Evidence: PMID 10479480

13. Very-Long-Chain 3-Oxoacyl Coenzyme A Synthase (HMR_2211), EC 2.3.1.199
   docosanoyl-CoA + H+ + malonyl-CoA -> 3-oxotetracosanoyl-CoA + CO2 + CoA  (cytosol)
   Genes: ELOVL5 or ELOVL1 or ELOVL4 or ELOVL3 or ELOVL7 or ELOVL6 or ELOVL2
   Evidence: PMID 10479480

14. HMR_2212, EC 1.1.1.330
   3-oxotetracosanoyl-CoA + H+ + NADPH -> 3-hydroxytetracosanoyl-CoA + NADP+  (cytosol)
   Genes: HSD17B12
   Evidence: PMID 10479480

15. HMR_2213, EC 4.2.1.134
   3-hydroxytetracosanoyl-CoA -> (2E)-tetracosenoyl-CoA + H2O  (cytosol)
   Genes: HACD3 or HIGD2A or HACD1 or HACD4 or HACD2
   Evidence: PMID 10479480

16. HMR_2214, EC 1.3.1.93
   (2E)-tetracosenoyl-CoA + H+ + NADPH -> NADP+ + tetracosanoyl-CoA  (cytosol)
   Genes: TECR or TECRL
   Evidence: PMID 10479480

17. Very-Long-Chain 3-Oxoacyl Coenzyme A Synthase (HMR_2215), EC 2.3.1.199
   H+ + malonyl-CoA + tetracosanoyl-CoA -> 3-oxohexacosanoyl-CoA + CO2 + CoA  (cytosol)
   Genes: ELOVL5 or ELOVL1 or ELOVL4 or ELOVL3 or ELOVL7 or ELOVL6 or ELOVL2
   Evidence: PMID 18728184, 16036915

18. Very-Long-Chain 3-Oxoacyl Coenzyme A Reductase (HMR_2217), EC 1.1.1.330
   3-oxohexacosanoyl-CoA + H+ + NADPH -> 3-hydroxyhexacosanoyl-CoA + NADP+  (cytosol)
   Genes: HSD17B12

19. Very-Long-Chain (3R)-3-Hydroxyacyl Coenzyme A Dehydratase (HMR_2218), EC 4.2.1.134
   3-hydroxyhexacosanoyl-CoA -> (2E)-hexacosenoyl-CoA + H2O  (cytosol)
   Genes: HACD3 or HIGD2A or HACD1 or HACD4 or HACD2

20. Very-Long-Chain Enoyl Coenzyme A Reductase (HMR_2219), EC 1.3.1.93
   (2E)-hexacosenoyl-CoA + H+ + NADPH -> hexacosanoyl-CoA + NADP+  (cytosol)
   Genes: TECR or TECRL

Genes: ELOVL5, ELOVL1, ELOVL4, ELOVL3, ELOVL7, ELOVL6, ELOVL2, HSD17B12, HACD3, HIGD2A, HACD1, HACD4, HACD2, TECR, TECRL